Path2Models BMID000000141191: Thiamine metabolism
Organism: Acidaminococcus fermentans (strain ATCC 25085 / DSM 20731 / VR4)
12 reactions and 16 genes.
The model assigns no subsystems; reactions are grouped by the KEGG pathway of their KEGG reaction, so a group may be only a fragment of its pathway. Arrows are two-way because the pipeline did not curate directions.

- Thiamin triphosphate + ADP <-> ATP + Thiamine diphosphate in the intracellular. ATP:thiamine-diphosphate phosphotransferase (EC 2.7.4.15, 2.7.6.2), encoded by ACFER_RS00050. KEGG R00616.
- H(+) + AMP + Thiamine diphosphate <-> ATP + Thiamine in the intracellular. ATP:thiamine diphosphotransferase (EC 2.7.6.2), encoded by ACFER_RS00050. KEGG R00619.
- Thiamin triphosphate + H2O <-> H(+) + Thiamine diphosphate + phosphate in the intracellular. Thiamin-triphosphate phosphohydrolase (EC 3.6.1.28), encoded by ACFER_RS00050. KEGG R00618.
- ATP + thiamine(1+) monophosphate(2-) <-> ADP + Thiamine diphosphate in the intracellular. ATP:thiamin-phosphate phosphotransferase (EC 2.7.4.16), no gene assigned. KEGG R00617.
- L-cysteine zwitterion + [Enzyme]-cysteine <-> L-alanine zwitterion + [Enzyme]-S-sulfanylcysteine in the intracellular. L-cysteine:[ThiI] sulfurtransferase (EC 2.8.1.7), encoded by ACFER_RS00215 or ACFER_RS02395. KEGG R07460.
- H(+) + ADP + 4-methyl-5-(2-phosphonatooxyethyl)thiazole(2-) <-> ATP + 5-(2-hydroxyethyl)-4-methylthiazole in the intracellular. ATP:4-methyl-5-(2-hydroxyethyl)-thiazole 2-phosphotransferase (EC 2.7.1.50), encoded by thiM or MetaCyc_GHUL_854_MONOMER. KEGG R04448.
- 2-Methyl-4-amino-5-hydroxymethylpyrimidine diphosphate + ADP <-> ATP + 4-amino-2-methyl-5-phosphonatomethylpyrimidine(2-) in the intracellular. ATP:4-amino-2-methyl-5-phosphomethylpyrimidine phosphotransferase (EC 2.7.4.7), encoded by thiD or MetaCyc_GHUL_489_MONOMER. KEGG R04509.
- H(+) + ADP + 4-amino-2-methyl-5-phosphonatomethylpyrimidine(2-) <-> ATP + 4-amino-5-hydroxymethyl-2-methylpyrimidine in the intracellular. ATP:4-amino-5-hydroxymethyl-2-methylpyrimidine 5-phosphotransferase (EC 2.7.1.49), encoded by thiD or MetaCyc_GHUL_489_MONOMER. KEGG R03471.
- 4-amino-5-hydroxymethyl-2-methylpyrimidine <-> 5-amino-1-(5-phosphonato-D-ribosyl)imidazol-3-ium in the intracellular. R03472, encoded by thiC. KEGG R03472.
- H(+) + 2-Methyl-4-amino-5-hydroxymethylpyrimidine diphosphate + 4-methyl-5-(2-phosphonatooxyethyl)thiazole(2-) <-> diphosphate(3-) + thiamine(1+) monophosphate(2-) in the intracellular. 2-methyl-4-amino-5-hydroxymethylpyrimidine-diphosphate:4-methyl-5-(2-phosphoethyl)-thiazole 2-methyl-4-aminopyridine-5-methenyltransferase (EC 2.5.1.3), encoded by thiE or ACFER_RS06125 or MetaCyc_GHUL_1254_MONOMER or MetaCyc_GHUL_490_MONOMER. KEGG R03223.
- H(+) + pyruvate + D-glyceraldehyde 3-phosphate <-> CO(2) + 1-deoxy-D-xylulose 5-phosphate(2-) in the intracellular. 1-Deoxy-D-xylulose-5-phosphate pyruvate-lyase (carboxylating) (EC 2.2.1.7), encoded by dxs or ACFER_RS08000 or MetaCyc_GHUL_902_MONOMER or MetaCyc_GHUL_1633_MONOMER. KEGG R05636.
- 2-(2-carboxy-4-methylthiazol-5-yl)ethyl phosphate <-> (R,Z)- 2-(2-carboxy-4-methylthiazol-5(2H)-ylidene)ethyl phosphate in the intracellular. 2-(2-carboxy-4-methylthiazol-5-yl)ethyl phosphate isomerase (EC 5.3.99.10), no gene assigned. KEGG R09977.

Genes: ACFER_RS00050, ACFER_RS00215, ACFER_RS02395, thiC, thiM, MetaCyc_GHUL_854_MONOMER, thiD, MetaCyc_GHUL_489_MONOMER, thiE, ACFER_RS06125, MetaCyc_GHUL_1254_MONOMER, MetaCyc_GHUL_490_MONOMER, dxs, ACFER_RS08000, MetaCyc_GHUL_902_MONOMER, MetaCyc_GHUL_1633_MONOMER